Gut microbiome atlas model msp_1088: Thiamine metabolism
Organism: Sutterella sp. UBA1442 (metagenomic species pangenome msp_1088)
11 reactions.
The model file names no subsystems; reactions are grouped by the subsystem or pathway that their identifiers have in BiGG, VMH, KEGG or MetaCyc, so a group may be only a fragment of its pathway.

- ATP + Toxopyrimidine => ADP + 4-Amino-5-phosphomethyl-2-methylpyrimidine in the cytosol. ATP:4-amino-5-hydroxymethyl-2-methylpyrimidine 5-phosphotransferase (EC 2.7.1.49), no gene assigned.
- ATP + 4-Amino-5-phosphomethyl-2-methylpyrimidine <=> ADP + 4-Amino-2-methyl-5-diphosphomethylpyrimidine in the cytosol. ATP:4-amino-2-methyl-5-phosphomethylpyrimidine phosphotransferase (EC 2.7.4.7), no gene assigned.
- H+ + 4-Methyl-5--2-phosphoethyl-thiazole + 4-Amino-2-methyl-5-diphosphomethylpyrimidine <=> PPi + Thiamine phosphate in the cytosol. 2-Methyl-4-amino-5-hydroxymethylpyrimidine-diphosphate:4-methyl-5- (EC 2.5.1.3), no gene assigned.
- ATP + Thiamine phosphate <=> ADP + TPP in the cytosol. ATP:thiamin-phosphate phosphotransferase (EC 2.7.4.16), no gene assigned.
- H2O + TPP => Phosphate + H+ + Thiamine phosphate in the cytosol. Thiamin diphosphate phosphohydrolase (EC 3.6.1.15), no gene assigned.
- H2O + Thiamine phosphate => Phosphate + H+ + Thiamin in the cytosol. thiamin phosphatase, extracellular (EC 3.1.3.-, 3.1.3.2), no gene assigned.
- ATP + Thiamin => AMP + TPP in the cytosol. ATP:thiamin pyrophosphotransferase (EC 2.7.6.2), no gene assigned.
- ATP + TPP <=> ADP + Thiamin triphosphate in the cytosol. ATP:thiamin pyrophosphotransferase (EC 2.7.4.15, 2.7.6.2), no gene assigned.
- ATP + 4-Methyl-5--2-hydroxyethyl-thiazole => ADP + 4-Methyl-5--2-phosphoethyl-thiazole in the cytosol. ATP:4-methyl-5-(2-hydroxyethyl)-thiazole 2-phosphotransferase (EC 2.7.1.50), no gene assigned.
- Pyruvate + H+ + Glyceraldehyde3-phosphate => CO2 + 1-deoxy-D-xylulose5-phosphate in the cytosol. 1-Deoxy-D-xylulose-5-phosphate pyruvate-lyase (carboxylating) (EC 2.2.1.7), no gene assigned.
- L-Cysteine + C15811 <=> L-Alanine + C15812 in the cytosol. L-cysteine:[ThiI] sulfurtransferase (EC 2.8.1.7), no gene assigned.